One subsystem of AGORA2 Clostridium jeddahense JCD, a genome-scale metabolic model of Clostridium jeddahense JCD, version 2.01: 15 reactions and 18 genes.

1. ATP phosphoribosyltransferase, EC 2.4.2.17
   ATP + 5-Phospho-alpha-D-ribose 1-diphosphate => Diphosphate + 1-(5-Phosphoribosyl)-ATP  (cytosol)
   Genes: TY09_RS16150 or (TY09_RS16155 and unknown gene)
   MetaNetX MNXR68424

2. phosphoribosyl-ATP pyrophosphatase, EC 3.6.1.31
   Water + 1-(5-Phosphoribosyl)-ATP => proton + Diphosphate + 1-(5-Phosphoribosyl)-AMP  (cytosol)
   Genes: (TY09_RS16125 or TY09_RS16120) and (TY09_RS16125 or TY09_RS16120)
   MetaNetX MNXR4426

3. phosphoribosyl-AMP cyclohydrolase, EC 3.5.4.19
   Water + 1-(5-Phosphoribosyl)-AMP => 1-(5-Phosphoribosyl)-5-[(5-phosphoribosylamino)methylideneamino]imidazole-4-carboxamide  (cytosol)
   Genes: (TY09_RS16120 or TY09_RS16125) and (TY09_RS16120 or TY09_RS16125)
   MetaNetX MNXR4424

4. 1-(5-phosphoribosyl)-5-[(5-phosphoribosylamino)methylideneamino)imidazole-4-carboxamide isomerase, EC 5.3.1.16
   1-(5-Phosphoribosyl)-5-[(5-phosphoribosylamino)methylideneamino]imidazole-4-carboxamide <=> 5-[(5-phospho-1-deoxyribulos-1-ylamino)methylideneamino]-1-(5-phosphoribosyl)imidazole-4-carboxamide  (cytosol)
   Genes: TY09_RS16130
   MetaNetX MNXR4439

5. Imidazole-glycerol-3-phosphate synthase, EC 2.4.2.-
   L-glutamine + 5-[(5-phospho-1-deoxyribulos-1-ylamino)methylideneamino]-1-(5-phosphoribosyl)imidazole-4-carboxamide => 5-Amino-1-(5-Phospho-D-ribosyl)imidazole-4-carboxamide + D-erythro-1-(Imidazol-4-yl)glycerol 3-phosphate + L-glutamate + proton  (cytosol)
   Genes: TY09_RS02360 and TY09_RS02365
   MetaNetX MNXR31741

6. imidazoleglycerol-phosphate dehydratase, EC 4.2.1.19
   D-erythro-1-(Imidazol-4-yl)glycerol 3-phosphate => Water + 3-(Imidazol-4-yl)-2-oxopropyl phosphate  (cytosol)
   Genes: TY09_RS16135
   MetaNetX MNXR3090

7. Histidinol-phosphate aminotransferase (EC 2.6.1.9)
   2-Oxoglutarate + L-Histidinol phosphate <=> L-glutamate + 3-(Imidazol-4-yl)-2-oxopropyl phosphate  (cytosol)
   Genes: TY09_RS16140 and unknown gene
   MetaNetX MNXR31722

8. Nforglu[c] amidohydrolase, EC 3.5.1.68
   Water + N-Formyl-L-glutamate <=> Formate + L-glutamate  (cytosol)
   Genes: TY09_RS10045
   MetaNetX MNXR31971

9. histidinol-phosphatase, EC 3.1.3.15
   Water + L-Histidinol phosphate => L-Histidinol + hydrogenphosphate  (cytosol)
   Genes: TY09_RS03760
   MetaNetX MNXR2969

10. L-histidinol:NAD+ oxidoreductase
   L-Histidinol + Nicotinamide adenine dinucleotide <=> proton + L-Histidinal + Nicotinamide adenine dinucleotide - reduced  (cytosol)
   Genes: TY09_RS16145 or TY09_RS07175
   MetaNetX MNXR58251

11. L-histidinal:NAD+ oxidoreductase
   Water + L-Histidinal + Nicotinamide adenine dinucleotide => 2 proton + L-histidine + Nicotinamide adenine dinucleotide - reduced  (cytosol)
   Genes: TY09_RS16145 or TY09_RS07175
   MetaNetX MNXR59227

12. Histidase, EC 4.3.1.3
   L-histidine => Ammonium + Urocanate  (cytosol)
   Genes: TY09_RS10830 or TY09_RS12670
   MetaNetX MNXR83116

13. Urocanase, EC 4.2.1.49
   Water + Urocanate => 4-Imidazolone-5-propanoate  (cytosol)
   Genes: TY09_RS10905
   KEGG R02914; MetaNetX MNXR105150

14. Imidazolonepropionase, EC 3.5.2.7
   4-Imidazolone-5-propanoate + Water => N-Formimidoyl-L-glutamate + proton  (cytosol)
   Genes: TY09_RS10910
   Rhea 23663; KEGG R02288; MetaNetX MNXR100896

15. Imidazole Acetaldeyde Dehydrogenase, EC 1.2.1.3
   Water + imidazole-4-acetaldehyde + Nicotinamide adenine dinucleotide => 2 proton + imidazol-4-ylacetate + Nicotinamide adenine dinucleotide - reduced  (cytosol)
   Genes: TY09_RS11645
   Rhea 31062; KEGG R04065; MetaNetX MNXR95745

Genes: TY09_RS16150, TY09_RS16155, TY09_RS10830, TY09_RS12670, TY09_RS16145, TY09_RS07175, TY09_RS03760, TY09_RS16140, TY09_RS02360, TY09_RS02365, TY09_RS16135, TY09_RS11645, TY09_RS10910, TY09_RS10045, TY09_RS16120, TY09_RS16125, TY09_RS16130, TY09_RS10905

Subsystem: Histidine metabolism